Gut microbiome atlas model msp_0096: Purine metabolism
Organism: Bacteroides sp. CAG:443 (metagenomic species pangenome msp_0096)
78 reactions.
The model file names no subsystems; reactions are grouped by the subsystem or pathway that their identifiers have in BiGG, VMH, KEGG or MetaCyc, so a group may be only a fragment of its pathway.

- H2O + ATP -> ADP + Phosphate + H+ in the cytosol. ATP phosphohydrolase (protein-secreting) (EC 3.6.1.3, 3.6.1.5, 3.6.1.8, 3.6.1.15, 3.6.3.1, 3.6.3.2, 3.6.3.3, 3.6.3.4, 3.6.3.5, 3.6.3.6, 3.6.3.7, 3.6.3.8, 3.6.3.9, 3.6.3.10, 3.6.3.11, 3.6.3.12, 3.6.3.14, 3.6.3.15, 3.6.3.16, 3.6.3.17, 3.6.3.18, 3.6.3.19, 3.6.3.20, 3.6.3.21, 3.6.3.22, 3.6.3.23, 3.6.3.24, 3.6.3.25, 3.6.3.26, 3.6.3.27, 3.6.3.28, 3.6.3.29, 3.6.3.30, 3.6.3.31, 3.6.3.32, 3.6.3.33, 3.6.3.34, 3.6.3.35, 3.6.3.36, 3.6.3.37, 3.6.3.38, 3.6.3.39, 3.6.3.40, 3.6.3.41, 3.6.3.42, 3.6.3.43, 3.6.3.44, 3.6.3.46, 3.6.3.47, 3.6.3.48, 3.6.3.49, 3.6.3.50, 3.6.3.51, 3.6.3.52, 3.6.3.53, 3.6.4.1, 3.6.4.2, 3.6.4.3, 3.6.4.4, 3.6.4.5, 3.6.4.6, 3.6.4.7, 3.6.4.8, 3.6.4.9, 3.6.4.10, 3.6.4.11, 3.6.1.-), no gene assigned.
- H2O + ATP -> PPi + AMP in the cytosol. ATP pyrophosphohydrolase (EC 3.6.1.8), no gene assigned.
- ATP -> PPi + cAMP in the cytosol. ATP pyrophosphate-lyase (cyclizing) (EC 4.6.1.1), no gene assigned.
- H2O + cAMP -> AMP in the cytosol. Adenosine 3',5'-phosphate 5'-nucleotidohydrolase (EC 3.1.4.17), no gene assigned.
- ATP + AMP <-> 2 ADP in the cytosol. ATP:AMP phosphotransferase (EC 2.7.4.3), no gene assigned.
- ATP + CO2 + NH3 <-> ADP + H+ + Carbamoylphosphate in the cytosol. ATP:carbamate phosphotransferase (EC 2.7.2.2), no gene assigned.
- H2O + AMP <-> ribose-5-phosphate + Adenine in the cytosol. AMP phosphoribohydrolase (EC 3.2.2.4), no gene assigned.
- PRPP + Adenine -> PPi + AMP in the cytosol. AMP:pyrophosphate phosphoribosyltransferase (EC 2.4.2.7, 2.4.2.8), no gene assigned.
- H2O + H+ + Adenine -> NH3 + HYXN in the cytosol. Adenine aminohydrolase (EC 3.5.4.2), no gene assigned.
- PRPP + HYXN -> PPi + IMP in the cytosol. IMP:pyrophosphate phosphoribosyltransferase (EC 2.4.2.8), no gene assigned.
- H2O + IMP -> Phosphate + H+ + Inosine in the cytosol. Inosine 5'-monophosphate phosphohydrolase (EC 3.1.3.5, 3.1.3.5), no gene assigned.
- Phosphate + H+ + Inosine <-> HYXN + Ribose 1-phosphate in the cytosol. inosine:orthophosphate ribosyltransferase (EC 2.4.2.1, 2.4.2.15), no gene assigned.
- H2O + NAD + HYXN <-> NADH + H+ + XAN in the cytosol. Xanthine:NAD+ oxidoreductase (EC 1.17.1.4, 1.1.1.204), no gene assigned.
- H2O + NAD + XAN -> NADH + H+ + Urate in the cytosol. xanthine:NAD+ oxidoreductase (EC 1.17.1.4, 1.1.1.204), no gene assigned.
- PRPP + XAN -> PPi + XMP in the cytosol. XMP:pyrophosphate phosphoribosyltransferase (EC 2.4.2.22, 2.4.2.8), no gene assigned.
- H2O + NAD + IMP <-> NADH + H+ + XMP in the cytosol. IMP:NAD+ oxidoreductase (EC 1.1.1.205), no gene assigned.
- ATP + NH3 + XMP <-> PPi + AMP + H+ + GMP in the cytosol. Xanthosine-5'-phosphate:ammonia ligase (AMP-forming) (EC 6.3.4.1, 6.3.5.2), no gene assigned.
- ATP + GMP <-> ADP + GDP in the cytosol. ATP:(d)GMP phosphotransferase (EC 2.7.4.8), no gene assigned.
- H2O + GMP -> Phosphate + H+ + Guanosine in the cytosol. Guanosine 5'-monophosphate phosphohydrolase (EC 3.1.3.5, 3.1.3.5), no gene assigned.
- Phosphate + H+ + Guanosine <-> Guanine + Ribose 1-phosphate in the cytosol. guanosine:orthophosphate ribosyltransferase (EC 2.4.2.1, 2.4.2.15), no gene assigned.
- PRPP + Guanine -> PPi + GMP in the cytosol. GMP:pyrophosphate phosphoribosyltransferase (EC 2.4.2.7, 2.4.2.8, 2.4.2.22), no gene assigned.
- H2O + H+ + Guanine -> NH3 + XAN in the cytosol. Guanine aminohydrolase (EC 3.5.4.3), no gene assigned.
- Phosphate + H+ + Xanthosine <-> XAN + Ribose 1-phosphate in the cytosol. Xanthosine:orthophosphate ribosyltransferase (EC 2.4.2.1), no gene assigned.
- Phosphate + H+ + Adenosine <-> Adenine + Ribose 1-phosphate in the cytosol. Adenosine:orthophosphate ribosyltransferase (EC 2.4.2.1), no gene assigned.
- Phosphate + H+ + Deoxyadenosine <-> Adenine + deoxyribose-1-phosphate in the cytosol. Deoxyadenosine:orthophosphate ribosyltransferase (EC 2.4.2.1, 2.4.2.4), no gene assigned.
- Phosphate + H+ + Deoxyguanosine <-> Guanine + deoxyribose-1-phosphate in the cytosol. Deoxyguanosine:orthophosphate ribosyltransferase (EC 2.4.2.1, 2.4.2.4), no gene assigned.
- Phosphate + H+ + Deoxyinosine <-> HYXN + deoxyribose-1-phosphate in the cytosol. Deoxyinosine:orthophosphate ribosyltransferase (EC 2.4.2.1, 2.4.2.4), no gene assigned.
- H2O + ATP + L-Glutamine + XMP -> PPi + AMP + L-Glutamate + H+ + GMP in the cytosol. Xanthosine-5'-phosphate:L-glutamine amido-ligase (AMP-forming) (EC 6.3.5.2), no gene assigned.
- H2O + XMP -> Phosphate + H+ + Xanthosine in the cytosol. Xanthosine 5'-phosphate phosphohydrolase (EC 3.1.3.5, 3.1.3.5), no gene assigned.
- H2O + IMP <-> FAICAR in the cytosol. IMP 1,2-hydrolase (decyclizing) (EC 3.5.4.10), no gene assigned.
- GTP + L-Aspartate + IMP <-> Phosphate + GDP + 2 H+ + Adenylosuccinate in the cytosol. IMP:L-aspartate ligase (GDP-forming) (EC 6.3.4.4), no gene assigned.
- Adenylosuccinate <-> AMP + Fumarate in the cytosol. N6-(1,2-Dicarboxyethyl)AMP AMP-lyase (EC 4.3.2.2), no gene assigned.
- SAICAR <-> Fumarate + AICAR in the cytosol. 1-(5'-Phosphoribosyl)-5-amino-4-(N-succinocarboxamide)-imidazole (EC 4.3.2.2), no gene assigned.
- 10-Formyltetrahydrofolate + AICAR -> Tetrahydrofolate + FAICAR in the cytosol. 10-Formyltetrahydrofolate:5'-phosphoribosyl-5-amino-4- (EC 2.1.2.3), no gene assigned.
- H2O + AMP -> Phosphate + H+ + Adenosine in the cytosol. Adenosine 5'-monophosphate phosphohydrolase (EC 3.1.3.5, 3.1.3.5), no gene assigned.
- ATP + Adenosine -> ADP + AMP in the cytosol. ATP:adenosine 5'-phosphotransferase (EC 2.7.1.20, 2.7.1.74), no gene assigned.
- H2O + H+ + Adenosine -> NH3 + Inosine in the cytosol. Adenosine aminohydrolase (EC 3.5.4.4), no gene assigned.
- ATP + GDP <-> ADP + GTP in the cytosol. ATP:nucleoside-diphosphate phosphatransferase (EC 2.7.4.6), no gene assigned.
- ATP + NDP <-> ADP + NTP in the cytosol. ATP:nucleoside-diphosphate phosphatransferase (EC 2.7.4.6), no gene assigned.
- H2O + GTP -> PPi + GMP in the cytosol. Guanosine 5'-triphosphate pyrophosphohydrolase (EC 3.6.1.8, 3.6.1.19), no gene assigned.
- ATP + GTP -> AMP + Guanosine 5'-triphosphate,3'-diphosphate in the cytosol. ATP:GTP 3'-pyrophosphotransferase (EC 2.7.6.5), no gene assigned.
- H2O + Guanosine 5'-triphosphate,3'-diphosphate -> Phosphate + H+ + Guanosine 3',5'-bis(diphosphate) in the cytosol. Guanosine 3'-diphosphate 5'-triphosphate 5'-phosphohydrolase (EC 3.6.1.11, 3.6.1.40), no gene assigned.
- H2O + Guanosine 3',5'-bis(diphosphate) -> PPi + GDP in the cytosol. Guanosine-3',5'-bis(diphosphate) 3'-pyrophosphohydrolase (EC 3.1.7.2), no gene assigned.
- GDP + Phosphoenolpyruvate -> Pyruvate + GTP in the cytosol. GTP:pyruvate O2-phosphotransferase (EC 2.7.1.40), no gene assigned.
- GTP -> PPi + cGMP in the cytosol. GTP pyrophosphate-lyase (cyclizing) (EC 4.6.1.1, 4.6.1.2), no gene assigned.
- ATP + IDP <-> ADP + ITP in the cytosol. ATP:nucleoside-diphosphate phosphatransferase (EC 2.7.4.6), no gene assigned.
- H2O + ITP -> PPi + IMP in the cytosol. Inosine 5'-triphosphate pyrophosphohydrolase (EC 3.6.1.8, 3.6.1.19), no gene assigned.
- H2O + ADPribose -> AMP + ribose-5-phosphate in the cytosol. ADPribose ribophosphohydrolase (EC 3.6.1.13), no gene assigned.
- H2O + L-Glutamine + PRPP -> PPi + L-Glutamate + 5-Phosphoribosylamine in the cytosol. 5-Phosphoribosylamine:pyrophosphate phosphoribosyltransferase (EC 2.4.2.14), no gene assigned.
- ATP + Glycine + 5-Phosphoribosylamine -> ADP + Phosphate + H+ + GAR in the cytosol. 5-Phospho-D-ribosylamine:glycine ligase (ADP-forming) (EC 6.3.4.13), no gene assigned.
- 10-Formyltetrahydrofolate + GAR -> H+ + Tetrahydrofolate + N-Formyl-GAR in the cytosol. 10-Formyltetrahydrofolate:5'-phosphoribosylglycinamide (EC 2.1.2.2), no gene assigned.
- H2O + ATP + L-Glutamine + N-Formyl-GAR -> ADP + Phosphate + L-Glutamate + H+ + 5'-Phosphoribosylformylglycinamidine in the cytosol. 5'-Phosphoribosylformylglycinamide:L-glutamine amido-ligase (EC 6.3.5.3), no gene assigned.
- ATP + 5'-Phosphoribosylformylglycinamidine <-> ADP + Phosphate + H+ + AIR in the cytosol. 2-(Formamido)-N1-(5-phosphoribosyl)acetamidine cyclo-ligase (EC 6.3.3.1), no gene assigned.
- H2O + H+ + Deoxyadenosine -> NH3 + Deoxyinosine in the cytosol. Deoxyadenosine aminohydrolase (EC 3.5.4.4), no gene assigned.
- H2O + XTP -> PPi + XMP in the cytosol. XTP pyrophosphohydrolase (EC 3.6.1.19), no gene assigned.
- ATP + dIDP <-> ADP + dITP in the cytosol. ATP:nucleoside-diphosphate phosphatransferase (EC 2.7.4.6), no gene assigned.
- H2O + dITP -> PPi + dIMP in the cytosol. 2'-Deoxyinosine-5'-triphosphate pyrophosphohydrolase (EC 3.6.1.19), no gene assigned.
- H2O + 2',3'-Cyclic AMP -> 3'-AMP in the cytosol. 2',3'-Cyclic AMP 3'-nucleotidohydrolase (EC 3.1.4.16), no gene assigned.
- H2O + 3'-AMP -> Phosphate + H+ + Adenosine in the cytosol. 3'-Adenosine monophosphate phosphohydrolase (EC 3.1.3.6), no gene assigned.
- PRPP + 5-Amino-4-imidazolecarboxyamide -> PPi + AICAR in the cytosol. 1-(5'-Phosphoribosyl)-5-amino-4-imidazolecarboxamide:pyrophosphate (EC 2.4.2.7), no gene assigned.
- ATP + L-Aspartate + 5'-Phosphoribosyl-4-carboxy-5-aminoimidazole -> ADP + Phosphate + 2 H+ + SAICAR in the cytosol. 1-(5-Phosphoribosyl)-5-amino-4-carboxyimidazole:L-aspartate ligase (EC 6.3.2.6), no gene assigned.
- H2O + 2',3'-Cyclic GMP -> Gp in the cytosol. 2',3'-Cyclic GMP 3'-nucleotidohydrolase (EC 3.1.4.16), no gene assigned.
- H2O + Gp -> Phosphate + H+ + Guanosine in the cytosol. Guanosine 3'-phosphate phosphohydrolase (EC 3.1.3.6), no gene assigned.
- H2O + 5-Hydroxyisourate -> H+ + 5-Hydroxy-2-oxo-4-ureido-2,5-dihydro-1H-imidazole-5-carboxylate in the cytosol. 5-Hydroxyisourate amidohydrolase (EC 3.5.2.17), no gene assigned.
- 5'-Phosphoribosyl-4-carboxy-5-aminoimidazole -> H+ + 5-phosphoribosyl-5-carboxyaminoimidazole in the cytosol. 5-carboxyamino-1-(5-phospho-D-ribosyl)imidazole carboxymutase (EC 5.4.99.18), no gene assigned.
- GDP + trdrd -> H2O + dGDP + trdox in the cytosol. Ribonucleotide reductase: GDP (EC 1.17.4.1), no gene assigned.
- ATP + dGDP <-> ADP + dGTP in the cytosol. ATP:nucleoside-diphosphate phosphatransferase (EC 2.7.4.6), no gene assigned.
- H2O + dGTP -> PPi + dGMP in the cytosol. 2'-Deoxyguanosine 5'-triphosphate pyrophosphohydrolase (EC 3.6.1.19), no gene assigned.
- H2O + dGMP -> Phosphate + H+ + Deoxyguanosine in the cytosol. 2'-Deoxyguanosine 5'-monophosphate phosphohydrolase (EC 3.1.3.5, 3.1.3.5), no gene assigned.
- H+ + Deoxyguanosine + Triphosphate -> H2O + dGTP in the cytosol. dGTP triphosphohydrolase (EC 3.1.5.1), no gene assigned.
- ATP + dGMP <-> ADP + dGDP in the cytosol. ATP:(d)GMP phosphotransferase (EC 2.7.4.12, 2.7.4.8), no gene assigned.
- Phosphoenolpyruvate + dGDP -> Pyruvate + dGTP in the cytosol. dATP:pyruvate O2-phosphotransferase (EC 2.7.1.40), no gene assigned.
- GTP + trdrd -> H2O + dGTP + trdox in the cytosol. Ribonucleotide reductase: GTP (EC 1.17.4.2), no gene assigned.
- Phosphate + H+ + AppppA -> ATP + ADP in the cytosol. ADP:ATP adenylyltransferase (EC 2.7.7.53), no gene assigned.
- H2O + 3-phosphoadenylylsulfate -> Adenosine 3-5-bisphosphate + Sulfate + H+ in the cytosol. 3'-Phosphoadenylylsulfate nucleotidohydrolase (EC 3.6.1.9, 3.6.2.2), no gene assigned.
- ATP + Sulfate + H+ -> PPi + APS in the cytosol. ATP:sulfate adenylyltransferase (EC 2.7.7.4), no gene assigned.
- ATP + APS -> ADP + 3-phosphoadenylylsulfate in the cytosol. ATP:adenylylsulfate 3'-phosphotransferase (EC 2.7.1.25), no gene assigned.
- ATP + APS -> Sulfate + H+ + AppppA in the cytosol. APS:ATP adenylyltransferase (EC 2.7.7.53), no gene assigned.